Sutterella_wadsworthensis_2_1_59BFAA_SEED_model (LuisSoares/MMinte): Pentose phosphate pathway
Organism: Sutterella wadsworthensis
6 reactions and 12 genes.
The model file names no subsystems; reactions are grouped by the subsystem or pathway that their identifiers have in BiGG, VMH, KEGG or MetaCyc, so a group may be only a fragment of its pathway.

1. ATP:D-ribose 5-phosphotransferase (rxn00772_c0), EC 2.7.1.15
   ATP + D-Ribose <=> ADP + H+ + ribose-5-phosphate  (cytosol_0)
   Genes: fig|742823.3.peg.1179 or RefSeq.742823.3.ADMG01000031.CDS.52489.53490.fwd

2. D ribose 5 phosphate aldose ketose isomerase (rxn00777_c0), EC 5.3.1.6
   ribose-5-phosphate <=> D-Ribulose5-phosphate  (cytosol_0)
   Genes: fig|742823.3.peg.1793 or RefSeq.742823.3.ADMG01000037.CDS.190187.190852.fwd

3. D-Ribulose-5-phosphate 3-epimerase (rxn01116_c0), EC 5.1.3.1
   D-Ribulose5-phosphate <=> D-Xylulose5-phosphate  (cytosol_0)
   Genes: (fig|742823.3.peg.806 or RefSeq.742823.3.ADMG01000019.CDS.43234.43923.fwd) or (RefSeq.742823.3.ADMG01000037.CDS.101515.102057.fwd or fig|742823.3.peg.1717)

4. Sedoheptulose 7 phosphate D glyceraldehyde 3 phosphate glycolaldehyde transferase (rxn01200_c0), EC 2.2.1.1
   Glyceraldehyde3-phosphate + Sedoheptulose7-phosphate <=> ribose-5-phosphate + D-Xylulose5-phosphate  (cytosol_0)
   Genes: fig|742823.3.peg.1713 or RefSeq.742823.3.ADMG01000037.CDS.95700.97688.fwd

5. ATP D ribose 5 phosphate diphosphotransferase (rxn00770_c0), EC 2.7.6.1
   ATP + ribose-5-phosphate <=> AMP + H+ + PRPP  (cytosol_0)
   Genes: fig|742823.3.peg.563 or RefSeq.742823.3.ADMG01000017.CDS.33852.34811.fwd

6. Deoxyribokinase (rxn01987_c0), EC 2.7.1.15
   ADP + H+ + deoxyribose-5-phosphate <=> ATP + Thyminose  (cytosol_0)
   Genes: fig|742823.3.peg.1179 or RefSeq.742823.3.ADMG01000031.CDS.52489.53490.fwd